Cofactor and Prosthetic Group Biosynthesis in Massilia putida
Subsystem of KBase model GCF_001941825.1, a genome-scale metabolic model of Massilia putida. It holds 5 reactions and 9 genes.
The model file names no subsystems; reactions are grouped by the subsystem or pathway that their identifiers have in BiGG, VMH, KEGG or MetaCyc, so a group may be only a fragment of its pathway.

reaction | equation | compartment | EC | gene rule | PMID
Biotin synthase | S-Adenosyl-L-methionine + S + Dethiobiotin → L-Methionine + H+ + BIOT + 5'-Deoxyadenosine | cytosol | 2.8.1.6 | BVG12_RS19480 | -
2C-methyl-D-erythritol 2,4 cyclodiphosphate dehydratase | NADH + H+ + 2-C-methyl-D-erythritol2-4-cyclodiphosphate → H2O + NAD + 1-Hydroxy-2-methyl-2-butenyl 4-diphosphate | cytosol | - | BVG12_RS11770 | -
thiazole phosphate synthesis | ATP + L-Tyrosine + L-Cysteine + 1-deoxy-D-xylulose5-phosphate → H2O + CO2 + PPi + AMP + L-Alanine + 2 H+ + 4-Methyl-5--2-phosphoethyl-thiazole + 4-Hydroxy-benzylalcohol | cytosol | - | BVG12_RS22190 and BVG12_RS21605 and BVG12_RS17425 and BVG12_RS32880 and BVG12_RS21110 and BVG12_RS22195 | -
Cobalt-precorrin-2 C(20)-methyltransferase | S-Adenosyl-L-methionine + 2 H+ + Cobalt-precorrin 2 ⇌ S-Adenosyl-homocysteine + Cobalt-precorrin 3 | cytosol | 2.1.1.151 | BVG12_RS09360 | -
S-adenosylmethione:2-demethylmenaquinone methyltransferase | S-Adenosyl-L-methionine + 2-Demethylmenaquinone 8 → S-Adenosyl-homocysteine + H+ + Menaquinone 8 | cytosol | - | - | -

Genes: BVG12_RS19480, BVG12_RS11770, BVG12_RS22190, BVG12_RS21605, BVG12_RS17425, BVG12_RS32880, BVG12_RS21110, BVG12_RS22195, BVG12_RS09360